Morganella_morganii_subsp_morganii_KT (opencobra/cobratoolbox): Glyoxylate and dicarboxylate metabolism
Organism: Morganella morganii
5 reactions and 14 genes.

1. formate dehydrogenase, EC 1.2.1.2
   NAD+ + Formate → NADH + CO2  (cytosol)
   Genes: g.24411.CDS.1387 or (g.24411.CDS.1720 or g.24411.CDS.1833 or g.24411.CDS.1371) or (g.24411.CDS.1877 or g.24411.CDS.1954 or g.24411.CDS.1040) or g.24411.CDS.1444 or (g.24411.CDS.1016 or g.24411.CDS.1342) or g.24411.CDS.1925

2. glycerate kinase, EC 2.7.1.165, 2.7.1.31
   ATP + D-glycerate → H+ + ADP + D-Glycerate 2-phosphate  (cytosol)
   Genes: g.24411.CDS.359

3. Glycolate dehydrogenase (NAD), EC 1.1.1.26, 1.1.1.29, 1.1.1.79
   H+ + NADH + glyoxylate → NAD+ + glycolate  (cytosol)
   Genes: (g.24411.CDS.2194 and g.24411.CDS.2194) or g.24411.CDS.2194

4. Glycolate dehydrogenase (NADP), EC 1.1.1.79
   H+ + NADPH + glyoxylate → NADP+ + glycolate  (cytosol)
   Genes: g.24411.CDS.2194 and g.24411.CDS.2194

5. Phosphoglycolate phosphatase, EC 3.1.3.18
   H2O + 2-phosphonatoglycolate(3-) → phosphate + glycolate  (cytosol)
   Genes: g.24411.CDS.2884

Genes: g.24411.CDS.1387, g.24411.CDS.1720, g.24411.CDS.1833, g.24411.CDS.1371, g.24411.CDS.1877, g.24411.CDS.1954, g.24411.CDS.1040, g.24411.CDS.1444, g.24411.CDS.1016, g.24411.CDS.1342, g.24411.CDS.1925, g.24411.CDS.359, g.24411.CDS.2194, g.24411.CDS.2884